Andres (Talon-Jost/SynCom): saponin biosynthesis II
Organism: an organism or community that the file does not name
20 reactions.

- UDPglucuronate + Estrone <-> UDP + Estrone glucuronide in the cytosol. UDPglucuronate beta-D-glucuronosyltransferase(acceptor-unspecific) (EC 2.4.1.17), no gene assigned. KEGG R02358; MetaNetX MNXR107460.
- 2 H+ + 2 UDPglucuronate + Bilirubin -> 2 UDP + Bilirubin-bisglucuronoside in the cytosol. UDPglucuronate beta-D-glucuronosyltransferase(acceptor-unspecific) (EC 2.4.1.17), no gene assigned. MetaNetX MNXR107483.
- UDPglucuronate + Androsterone <-> UDP + Androsterone glucuronide in the cytosol. UDPglucuronate beta-D-glucuronosyltransferase(acceptor-unspecific) (EC 2.4.1.17), no gene assigned. KEGG R02478; MetaNetX MNXR107535.
- UDPglucuronate + Testosterone <-> UDP + Testosterone glucuronide in the cytosol. 17beta-hydroxysteroid UDP-glucuronosyltransferase (EC 2.4.1.17), no gene assigned. KEGG R02502; MetaNetX MNXR107547.
- H+ + UDPglucuronate + Tretin M -> UDP + Retinoyl glucuronide in the cytosol. rxn02078 (EC 2.4.1.17), no gene assigned. KEGG R02902; MetaNetX MNXR107814.
- UDPglucuronate + Estradiol <-> UDP + Estradiol-17beta 3-glucuronide in the cytosol. UDPglucuronate beta-D-glucuronosyltransferase(acceptor-unspecific) (EC 2.4.1.17), no gene assigned. KEGG R03091; MetaNetX MNXR107942.
- UDPglucuronate + Etiocholan-3alpha-ol-17-one <-> UDP + Etiocholan-3alpha-ol-17-one 3-glucuronide in the cytosol. UDPglucuronate beta-D-glucuronosyltransferase(acceptor-unspecific) (EC 2.4.1.17), no gene assigned. KEGG R04352; MetaNetX MNXR108834.
- UDPglucuronate + 2-Methoxyestrone <-> UDP + 2-Methoxyestrone 3-glucuronide in the cytosol. UDPglucuronate beta-D-glucuronosyltransferase(acceptor-unspecific) (EC 2.4.1.17), no gene assigned. KEGG R04353; MetaNetX MNXR108835.
- UDPglucuronate + 2-Methoxyestradiol-17beta <-> UDP + 2-Methoxy-estradiol-17beta 3-glucuronide in the cytosol. UDPglucuronate beta-D-glucuronosyltransferase(acceptor-unspecific) (EC 2.4.1.17), no gene assigned. KEGG R04354; MetaNetX MNXR108836.
- UDPglucuronate + Estriol <-> UDP + 16-Glucuronide-estriol in the cytosol. UDPglucuronate beta-D-glucuronosyltransferase(acceptor-unspecific) (EC 2.4.1.17), no gene assigned. KEGG R04683; MetaNetX MNXR109043.
- UDPglucuronate + Trichloroethanol <-> UDP + Urochloralic acid in the cytosol. UDP-glucuronate beta-D-glucuronosyltransferase (EC 2.4.1.17), no gene assigned. KEGG R07106; MetaNetX MNXR110814.
- UDPglucuronate + SN-38 <-> UDP + SN-38G in the cytosol. rxn11787 (EC 2.4.1.17), no gene assigned. KEGG R08259; MetaNetX MNXR111814.
- UDPglucuronate + Codeine <-> UDP + Codeine-6-glucuronide in the cytosol. rxn11789 (EC 2.4.1.17), no gene assigned. KEGG R08261; MetaNetX MNXR111816.
- UDPglucuronate + Morphine <-> UDP + Morphine-3-glucuronide in the cytosol. rxn11790 (EC 2.4.1.17), no gene assigned. KEGG R08262; MetaNetX MNXR111817.
- UDPglucuronate + Morphine <-> UDP + Morphine-6-glucuronide in the cytosol. rxn11791 (EC 2.4.1.17), no gene assigned. KEGG R08263; MetaNetX MNXR111818.
- UDPglucuronate + ROH <-> UDP + Glucuronide in the cytosol. UDPglucuronate beta-D-glucuronosyltransferase (acceptor-unspecific) (EC 2.4.1.17), no gene assigned. KEGG R01383; MetaNetX MNXR106962.
- H2O + UDPglucuronate -> UDP + Glucuronate in the cytosol. UDP-glucuronate glucuronohydrolase (EC 2.4.1.17), no gene assigned. KEGG R08615; MetaNetX MNXR105069.
- H2O + UDPglucuronate -> UDP + beta-D-Glucuronic acid in the cytosol. UDP-glucuronate glucuronohydrolase (EC 2.4.1.17), no gene assigned.
- UDPglucuronate + 4-(Methylnitrosamino)-1-(3-pyridyl)-1-butanol <-> UDP + 4-(Methylnitrosamino)-1-(3-pyridyl)-1-butanol glucuronide in the cytosol. R09426 (EC 2.4.1.17), no gene assigned.
- H+ + UDPglucuronate + 4-(Methylnitrosamino)-1-(3-pyridyl)-1-butanol <-> UDP + NNAL-N-glucuronide in the cytosol. R09427 (EC 2.4.1.17), no gene assigned.